siroheme biosynthesis in Ruminococcaceae bacterium D16
Subsystem of Generated by homology with MetaCyc database (JunGeng/Microbiota-D3), a genome-scale metabolic model of Ruminococcaceae bacterium D16. It holds 4 reactions and 2 genes.

1. uroporphyrinogen-III C-methyltransferase;uroporphyrin-III (C2)-methyltransferase;S-adenosyl-L-methionine:uroporphyrinogen-III C-methyltransferase;uroporphyrinogen-III (C2)-methyltransferase
   S-Adenosyl-L-methionine + uroporphyrinogen-III → S-adenosyl-L-homocysteine + precorrin-1 + H+  (system)
   Genes: WP_008980267.1 or WP_020989532.1
   Rhea 19090; KEGG R07237

2. uroporphyrinogen-III (C7)-methyltransferase;uroporphyrin-III (C7)-methyltransferase;precorrin-1 C-methyltransferase;S-adenosyl-L-methionine:precorrin-1 C-methyltransferase
   precorrin-1 + S-Adenosyl-L-methionine → S-adenosyl-L-homocysteine + precorrin-2  (system)
   Genes: WP_008980267.1 or WP_020989532.1
   Rhea 21973; KEGG R07238

3. precorrin-2 dehydrogenase, EC 1.3.1.76
   precorrin-2 + NAD+ → NADH + 2 H+ + sirohydrochlorin  (system)
   Genes: WP_008980267.1 or WP_020989532.1
   Rhea 15613; KEGG R03947

4. sirohydrochlorin ferrochelatase, EC 4.99.1.4
   Fe2+ + sirohydrochlorin → 2 H+ + siroheme  (system)
   Genes: WP_008980267.1 or WP_020989532.1
   Rhea 24361; KEGG R02864

Genes: WP_008980267.1, WP_020989532.1